AGORA2 Helicobacter pylori Aklavik117: CoA synthesis
Organism: Helicobacter pylori Aklavik117
11 reactions and 10 genes.
Reactions are grouped by the subsystem they have in other AGORA2 strains.

1. acyl-carrier protein synthase (ACPS1), EC 2.7.8.7
   apoprotein + Coenzyme A → acyl carrier protein + proton + adenosine 3,5-bismonophosphate(4-)  (cytoplasm)
   Genes: HPAKL117_RS03820
   MetaNetX MNXR81542

2. 3-methyl-2-oxobutanoate hydroxymethyltransferase (MOHMT), EC 2.1.2.11
   3-methyl-2-oxobutanoate + Water + 5,10-Methylenetetrahydrofolate → 2-Dehydropantoate + 5,6,7,8-Tetrahydrofolate  (cytoplasm)
   Genes: 1055531.3.387.peg
   MetaNetX MNXR3626

3. 2 dehydropantoate 2 reductase (DPRr), EC 1.1.1.169
   2-Dehydropantoate + proton + Nicotinamide adenine dinucleotide phosphate - reduced ⇌ Nicotinamide adenine dinucleotide phosphate + (R)-Pantoate  (cytoplasm)
   Genes: WP_015085527.1 or HPAKL117_RS01645
   MetaNetX MNXR1788

4. pantothenate synthase (PANTS), EC 6.3.2.1
   beta-alanine + ATP + (R)-Pantoate → AMP + proton + (R)-Pantothenate + Diphosphate  (cytoplasm)
   Genes: 1055531.3.6.peg
   MetaNetX MNXR4088

5. Pantothenate Kinase (PNTK), EC 2.7.1.33
   ATP + (R)-Pantothenate → D-4-Phosphopantothenate + ADP + proton  (cytoplasm)
   Genes: 1055531.3.848_9.peg
   Rhea 16376; KEGG R03018; MetaNetX MNXR103050

6. Phosphopantothenate-Cysteine Ligase (PPNCL3), EC 6.3.2.-, 6.3.2.5
   D-4-Phosphopantothenate + ATP + L-cysteine → N-((R)-4-Phosphopantothenoyl)-L-cysteine + AMP + proton + Diphosphate  (cytoplasm)
   Genes: HPAKL117_RS04000
   Rhea 25159; KEGG R04230; MetaNetX MNXR103120

7. Phosphopantothenoylcysteine Decarboxylase (PPCDC), EC 4.1.1.36
   N-((R)-4-Phosphopantothenoyl)-L-cysteine + proton → Carbon dioxide + Pantetheine 4-phosphate  (cytoplasm)
   Genes: 1055531.3.830.peg
   Rhea 16796; KEGG R03269; MetaNetX MNXR103098

8. Phosphopantetheine Adenylyltransferase (Ec 2.7.7.3) (PTPAT)
   ATP + proton + Pantetheine 4-phosphate → Dephospho-CoA + Diphosphate  (cytoplasm)
   Genes: 1055531.3.1447_15.peg
   MetaNetX MNXR4514

9. Dephospho Coenzyme A Kinase (DPCOAK), EC 2.7.1.24
   ATP + Dephospho-CoA → ADP + Coenzyme A + proton  (cytoplasm)
   Genes: 1055531.3.820_12.peg
   Rhea 18248; KEGG R00130; MetaNetX MNXR97762

10. ATP:Pantothenate 4-Phosphotransferase (r0578), EC 2.7.1.33
   ATP + pantetheine ⇌ ADP + proton + Pantetheine 4-phosphate  (cytoplasm)
   Genes: 1055531.3.848_9.peg
   MetaNetX MNXR5843

11. (R)-4-Phosphopantothenate:L-Cysteine Ligase Ec:6.3.2.5 (r0671)
   D-4-Phosphopantothenate + CTP + L-cysteine → N-((R)-4-Phosphopantothenoyl)-L-cysteine + CMP + proton + Diphosphate  (cytoplasm)
   Genes: 1055531.3.830.peg
   MetaNetX MNXR4400

Genes: HPAKL117_RS03820, 1055531.3.820_12.peg, WP_015085527.1, HPAKL117_RS01645, 1055531.3.387.peg, 1055531.3.6.peg, 1055531.3.848_9.peg, 1055531.3.830.peg, HPAKL117_RS04000, 1055531.3.1447_15.peg